A KEGG organism pathway
Organism: Brachybacterium vulturis (Prokaryotes > Bacteria > Actinomycetota > Brachybacterium)
Derived from the reference map by orthology, which does not show that the pathway is active here.
Only part of this genome's gene assignments is listed here.

## Reaction sequence 1
(1) UMP <=> UDP. ATP + UMP <=> ADP + UDP (R00158, EC 2.7.4.22). Catalysed by uridylate kinase: CFK38_14405.
(2) UDP <=> UTP. ATP + UDP <=> ADP + UTP (R00156, EC 2.7.4.6). Catalysed by nucleoside-diphosphate kinase: CFK38_14525.
(3) UTP => CTP. ATP + UTP + Ammonia <=> ADP + Orthophosphate + CTP (R00571, EC 6.3.4.2). Catalysed by CTP synthase: CFK38_12725. Alternatively: ATP + UTP + L-Glutamine + H2O <=> ADP + Orthophosphate + CTP + L-Glutamate (R00573, EC 6.3.4.2). Catalysed by CTP synthase: CFK38_12725.
(4) CTP <=> CDP. ATP + CDP <=> ADP + CTP (R00570, EC 2.7.4.6). Catalysed by nucleoside-diphosphate kinase: CFK38_14525.

## Reaction sequence 2
(1) L-Aspartate => Iminoaspartate. L-Aspartate + Oxygen <=> Iminoaspartate + Hydrogen peroxide (R00481, EC 1.4.3.16). Catalysed by L-aspartate oxidase: nadB (CFK38_09955).
(2) Iminoaspartate => Quinolinate. Quinolinate + 2 H2O + Orthophosphate <=> Iminoaspartate + Glycerone phosphate (R04292, EC 2.5.1.72). Catalysed by quinolinate synthase: CFK38_09950.
(3) Quinolinate => Nicotinate D-ribonucleotide. Nicotinate D-ribonucleotide + Diphosphate + CO2 <=> Quinolinate + 5-Phospho-alpha-D-ribose 1-diphosphate (R03348, EC 2.4.2.19). Catalysed by nicotinate-nucleotide pyrophosphorylase (carboxylating): CFK38_09960.
(4) Nicotinate D-ribonucleotide => Deamino-NAD+. ATP + Nicotinate D-ribonucleotide <=> Diphosphate + Deamino-NAD+ (R03005, EC 2.7.7.18). Catalysed by nicotinate-nucleotide adenylyltransferase: CFK38_09790.
(5) Deamino-NAD+ => NAD+. ATP + Deamino-NAD+ + L-Glutamine + H2O <=> AMP + Diphosphate + NAD+ + L-Glutamate (R00257, EC 6.3.5.1). Catalysed by NAD+ synthase (glutamine-hydrolysing): CFK38_04390.

## Reaction sequence 3
(1) Pantothenate => D-4'-Phosphopantothenate. ATP + Pantothenate <=> ADP + D-4'-Phosphopantothenate (R03018, EC 2.7.1.33). Catalysed by type I pantothenate kinase: CFK38_07175.
(2) D-4'-Phosphopantothenate => (R)-4'-Phosphopantothenoyl-L-cysteine. CTP + D-4'-Phosphopantothenate + L-Cysteine <=> CMP + Diphosphate + (R)-4'-Phosphopantothenoyl-L-cysteine (R04231, EC 6.3.2.5). Catalysed by phosphopantothenoylcysteine decarboxylase / phosphopantothenate---cysteine ligase: coaBC (CFK38_12145).
(3) (R)-4'-Phosphopantothenoyl-L-cysteine => Pantetheine 4'-phosphate. (R)-4'-Phosphopantothenoyl-L-cysteine <=> Pantetheine 4'-phosphate + CO2 (R03269, EC 4.1.1.36). Catalysed by phosphopantothenoylcysteine decarboxylase / phosphopantothenate---cysteine ligase: coaBC.
(4) Pantetheine 4'-phosphate => Dephospho-CoA. ATP + Pantetheine 4'-phosphate <=> Diphosphate + Dephospho-CoA (R03035, EC 2.7.7.3). Catalysed by pantetheine-phosphate adenylyltransferase: CFK38_09705.
(5) Dephospho-CoA => CoA. ATP + Dephospho-CoA <=> ADP + CoA (R00130, EC 2.7.1.24). Catalysed by dephospho-CoA kinase: coaE (CFK38_12000).

## Reaction sequence 4
(1) IMP => N6-(1,2-Dicarboxyethyl)-AMP. GTP + IMP + L-Aspartate <=> GDP + Orthophosphate + N6-(1,2-Dicarboxyethyl)-AMP (R01135, EC 6.3.4.4). Catalysed by adenylosuccinate synthase: CFK38_15030.
(2) N6-(1,2-Dicarboxyethyl)-AMP => AMP. N6-(1,2-Dicarboxyethyl)-AMP <=> Fumarate + AMP (R01083, EC 4.3.2.2). Catalysed by adenylosuccinate lyase: CFK38_05775.
(3) AMP => ADP. ATP + AMP <=> 2 ADP (R00127, EC 2.7.4.3). Catalysed by adenylate kinase: CFK38_06975.
(4) ADP => ATP. ATP + NDP <=> ADP + Nucleoside triphosphate (R00331, EC 2.7.4.6). Catalysed by nucleoside-diphosphate kinase: CFK38_14525.

## Reaction sequence 5
(1) Tetrahydrofolate => 5,10-Methylenetetrahydrofolate. 5,10-Methylenetetrahydrofolate + Glycine + H2O <=> Tetrahydrofolate + L-Serine (R00945, EC 2.1.2.1). Catalysed by glycine hydroxymethyltransferase: CFK38_06480, CFK38_08245.
(2) 5,10-Methylenetetrahydrofolate <=> 5,10-Methenyltetrahydrofolate. 5,10-Methylenetetrahydrofolate + NADP+ <=> 5,10-Methenyltetrahydrofolate + NADPH (R01220, EC 1.5.1.5). Catalysed by methylenetetrahydrofolate dehydrogenase (NADP+) / methenyltetrahydrofolate cyclohydrolase: CFK38_08250.
(3) 5,10-Methenyltetrahydrofolate <=> 10-Formyltetrahydrofolate. 5,10-Methenyltetrahydrofolate + H2O <=> 10-Formyltetrahydrofolate + H+ (R01655, EC 3.5.4.9). Catalysed by methylenetetrahydrofolate dehydrogenase (NADP+) / methenyltetrahydrofolate cyclohydrolase: CFK38_08250.
(4) 10-Formyltetrahydrofolate => Tetrahydrofolate. Tetrahydrofolate + Formate + ATP <=> ADP + Orthophosphate + 10-Formyltetrahydrofolate (R00943, EC 6.3.4.3). Catalysed by formate--tetrahydrofolate ligase: CFK38_06010.

## Reaction sequence 6
(1) Octanoyl-[acp] => [Lipoyl-carrier protein E2]-N6-octanoyl-L-lysine. Octanoyl-[acp] + Lipoyl-carrier protein E2 <=> [Lipoyl-carrier protein E2]-N6-octanoyl-L-lysine + Acyl-carrier protein (R12427, EC 2.3.1.181). Catalysed by lipoyl(octanoyl) transferase: CFK38_10705.
(2) [Lipoyl-carrier protein E2]-N6-octanoyl-L-lysine => Enzyme N6-(dihydrolipoyl)lysine. [Lipoyl-carrier protein E2]-N6-octanoyl-L-lysine + [Fe-S] cluster scaffold protein carrying a [4Fe-4S]2+ cluster + 2 S-Adenosyl-L-methionine + 2 Reduced [2Fe-2S] ferredoxin + 8 H+ <=> Enzyme N6-(dihydrolipoyl)lysine + [Fe-S] cluster scaffold protein + 2 Hydrogen sulfide + 4 Fe2+ + 2 L-Methionine + 2 5'-Deoxyadenosine + 2 Oxidized [2Fe-2S] ferredoxin (R12423, EC 2.8.1.8). Catalysed by lipoyl synthase: lipA (CFK38_10700).
(3) From the substrate of step 1: Octanoyl-[acp] => [Glycine cleavage system H]-N6-octanoyl-L-lysine. Octanoyl-[acp] + Glycine cleavage system H <=> [Glycine cleavage system H]-N6-octanoyl-L-lysine + Acyl-carrier protein (R12428, EC 2.3.1.181). Catalysed by lipoyl(octanoyl) transferase: CFK38_10705.
(4) [Glycine cleavage system H]-N6-octanoyl-L-lysine => Dihydrolipoylprotein. [Glycine cleavage system H]-N6-octanoyl-L-lysine + [Fe-S] cluster scaffold protein carrying a [4Fe-4S]2+ cluster + 2 S-Adenosyl-L-methionine + 2 Reduced [2Fe-2S] ferredoxin + 8 H+ <=> Dihydrolipoylprotein + [Fe-S] cluster scaffold protein + 2 Hydrogen sulfide + 4 Fe2+ + 2 L-Methionine + 2 5'-Deoxyadenosine + 2 Oxidized [2Fe-2S] ferredoxin (R12424, EC 2.8.1.8). Catalysed by lipoyl synthase: lipA.

## Reaction sequence 7 (genes listed for only part of it)
(1) GTP => 2,5-Diamino-6-(5-phospho-D-ribosylamino)pyrimidin-4(3H)-one. GTP + 4 H2O <=> Formate + 2,5-Diamino-6-(5-phospho-D-ribosylamino)pyrimidin-4(3H)-one + 2 Orthophosphate (R00425, EC 3.5.4.25). Catalysed by 3,4-dihydroxy 2-butanone 4-phosphate synthase / GTP cyclohydrolase II: ribB (CFK38_02775).
(2) 2,5-Diamino-6-(5-phospho-D-ribosylamino)pyrimidin-4(3H)-one => 5-Amino-6-(5'-phosphoribosylamino)uracil. 2,5-Diamino-6-(5-phospho-D-ribosylamino)pyrimidin-4(3H)-one + H2O <=> 5-Amino-6-(5'-phosphoribosylamino)uracil + Ammonia (R03459, EC 3.5.4.26). Catalysed by diaminohydroxyphosphoribosylaminopyrimidine deaminase / 5-amino-6-(5-phosphoribosylamino)uracil reductase: ribD (CFK38_02785).
(3) 5-Amino-6-(5'-phosphoribosylamino)uracil => 5-Amino-6-(5'-phospho-D-ribitylamino)uracil. 5-Amino-6-(5'-phospho-D-ribitylamino)uracil + NADP+ <=> 5-Amino-6-(5'-phosphoribosylamino)uracil + NADPH + H+ (R03458, EC 1.1.1.193). Catalysed by diaminohydroxyphosphoribosylaminopyrimidine deaminase / 5-amino-6-(5-phosphoribosylamino)uracil reductase: ribD.
(4) 5-Amino-6-(5'-phospho-D-ribitylamino)uracil => 5-Amino-6-(1-D-ribitylamino)uracil. Reaction R07280.
(5) New starting compound: D-Ribulose 5-phosphate => L-3,4-Dihydroxybutan-2-one 4-phosphate. D-Ribulose 5-phosphate <=> L-3,4-Dihydroxybutan-2-one 4-phosphate + Formate (R07281, EC 4.1.99.12). Catalysed by 3,4-dihydroxy 2-butanone 4-phosphate synthase / GTP cyclohydrolase II: ribB.
(6) 5-Amino-6-(1-D-ribitylamino)uracil + L-3,4-Dihydroxybutan-2-one 4-phosphate => 6,7-Dimethyl-8-(D-ribityl)lumazine. 5-Amino-6-(1-D-ribitylamino)uracil + L-3,4-Dihydroxybutan-2-one 4-phosphate <=> 6,7-Dimethyl-8-(D-ribityl)lumazine + 2 H2O + Orthophosphate (R04457, EC 2.5.1.78). Catalysed by 6,7-dimethyl-8-ribityllumazine synthase: CFK38_02770.
(7) 6,7-Dimethyl-8-(D-ribityl)lumazine => Riboflavin. 2 6,7-Dimethyl-8-(D-ribityl)lumazine <=> Riboflavin + 5-Amino-6-(1-D-ribitylamino)uracil (R00066, EC 2.5.1.9). Catalysed by riboflavin synthase: CFK38_02780.
(8) Riboflavin => FMN. ATP + Riboflavin <=> ADP + FMN (R00549, EC 2.7.1.26). Catalysed by riboflavin kinase / FMN adenylyltransferase: CFK38_14305.
(9) FMN => FAD. ATP + FMN <=> Diphosphate + FAD (R00161, EC 2.7.7.2). Catalysed by riboflavin kinase / FMN adenylyltransferase: CFK38_14305.

## Reaction sequence 8 (genes listed for only part of it)
(1) L-Glutamate => L-Glutamyl-tRNA(Glu). tRNA(Glu) + L-Glutamate + ATP <=> L-Glutamyl-tRNA(Glu) + Diphosphate + AMP (R05578, EC 6.1.1.17). Catalysed by glutamyl-tRNA synthetase: CFK38_01635, CFK38_09585.
(2) L-Glutamyl-tRNA(Glu) => (S)-4-Amino-5-oxopentanoate. L-Glutamyl-tRNA(Glu) + NADPH + H+ <=> (S)-4-Amino-5-oxopentanoate + tRNA(Glu) + NADP+ (R04109, EC 1.2.1.70). Catalysed by glutamyl-tRNA reductase: CFK38_05290.
(3) (S)-4-Amino-5-oxopentanoate => 5-Aminolevulinate. 5-Aminolevulinate <=> (S)-4-Amino-5-oxopentanoate (R02272, EC 5.4.3.8). Catalysed by glutamate-1-semialdehyde 2,1-aminomutase: hemL (CFK38_05250).
(4) 5-Aminolevulinate => Porphobilinogen. 2 5-Aminolevulinate <=> Porphobilinogen + 2 H2O (R00036, EC 4.2.1.24). Catalysed by porphobilinogen synthase: CFK38_05255.
(5) Porphobilinogen => Hydroxymethylbilane. 4 Porphobilinogen + H2O <=> Hydroxymethylbilane + 4 Ammonia (R00084, EC 2.5.1.61). Catalysed by hydroxymethylbilane synthase: CFK38_05265.
(6) Hydroxymethylbilane => Uroporphyrinogen III. Reaction R03165.
(7) Uroporphyrinogen III => Coproporphyrinogen III. Uroporphyrinogen III <=> Coproporphyrinogen III + 4 CO2 (R03197, EC 4.1.1.37). Catalysed by uroporphyrinogen decarboxylase: CFK38_05285.
(8) Coproporphyrinogen III => Protoporphyrinogen IX. Reaction R03220 or R06895.
(9) Protoporphyrinogen IX => Protoporphyrin. Protoporphyrinogen IX + 3 Oxygen <=> Protoporphyrin + 3 Hydrogen peroxide (R03222, EC 1.3.3.4). Catalysed by protoporphyrinogen/coproporphyrinogen III oxidase: CFK38_05280.
(10) Protoporphyrin => Heme. Protoporphyrin + Fe2+ <=> Heme + 2 H+ (R00310, EC 4.98.1.1). Catalysed by protoporphyrin/coproporphyrin ferrochelatase: CFK38_05270.

## Reaction sequence 9 (genes listed for only part of it)
(1) Chorismate <=> Isochorismate (R01717, EC 5.4.4.2). Catalysed by menaquinone-specific isochorismate synthase: CFK38_06705.
(2) Isochorismate => 2-Succinyl-5-enolpyruvyl-6-hydroxy-3-cyclohexene-1-carboxylate. Isochorismate + 2-Oxoglutarate <=> 2-Succinyl-5-enolpyruvyl-6-hydroxy-3-cyclohexene-1-carboxylate + CO2 (R08165, EC 2.2.1.9). Catalysed by 2-succinyl-5-enolpyruvyl-6-hydroxy-3-cyclohexene-1-carboxylate synthase: menD (CFK38_06695).
(3) 2-Succinyl-5-enolpyruvyl-6-hydroxy-3-cyclohexene-1-carboxylate => (1R,6R)-6-Hydroxy-2-succinylcyclohexa-2,4-diene-1-carboxylate. Reaction R08166.
(4) (1R,6R)-6-Hydroxy-2-succinylcyclohexa-2,4-diene-1-carboxylate => 2-Succinylbenzoate. 2-Succinylbenzoate + H2O <=> (1R,6R)-6-Hydroxy-2-succinylcyclohexa-2,4-diene-1-carboxylate (R04031, EC 4.2.1.113). Catalysed by o-succinylbenzoate synthase: CFK38_06690.
(5) 2-Succinylbenzoate => 2-Succinylbenzoyl-CoA. ATP + 2-Succinylbenzoate + CoA <=> AMP + Diphosphate + 2-Succinylbenzoyl-CoA (R04030, EC 6.2.1.26). Catalysed by o-succinylbenzoate---CoA ligase: CFK38_06675.
(6) 2-Succinylbenzoyl-CoA => 1,4-Dihydroxy-2-naphthoyl-CoA. 2-Succinylbenzoyl-CoA <=> 1,4-Dihydroxy-2-naphthoyl-CoA + H2O (R07263, EC 4.1.3.36). Catalysed by naphthoate synthase: CFK38_06680.
(7) 1,4-Dihydroxy-2-naphthoyl-CoA => 1,4-Dihydroxy-2-naphthoate. Reaction R07262.
(8) 1,4-Dihydroxy-2-naphthoate + all-trans-Polyprenyl diphosphate => Demethylmenaquinol. all-trans-Polyprenyl diphosphate + 1,4-Dihydroxy-2-naphthoate <=> Demethylmenaquinol + Diphosphate + CO2 (R10757, EC 2.5.1.74). Catalysed by 1,4-dihydroxy-2-naphthoate polyprenyltransferase: CFK38_06670.
(9) Demethylmenaquinol => Menaquinol. Demethylmenaquinol + S-Adenosyl-L-methionine <=> Menaquinol + S-Adenosyl-L-homocysteine (R09736, EC 2.1.1.163). Catalysed by demethylmenaquinone methyltransferase / 2-methoxy-6-polyprenyl-1,4-benzoquinol methylase: CFK38_12795.

## Reaction sequence 10 (genes listed for only part of it)
(1) L-Glutamyl-tRNA(Glu) => (S)-4-Amino-5-oxopentanoate. Reaction R04109 (CFK38_05290), as in step 2 of reaction sequence 8.
(2) (S)-4-Amino-5-oxopentanoate => 5-Aminolevulinate. Reaction R02272 (hemL), as in step 3 of reaction sequence 8.
(3) 5-Aminolevulinate => Porphobilinogen. Reaction R00036 (CFK38_05255), as in step 4 of reaction sequence 8.
(4) Porphobilinogen => Hydroxymethylbilane. Reaction R00084 (CFK38_05265), as in step 5 of reaction sequence 8.
(5) Hydroxymethylbilane => Uroporphyrinogen III. Reaction R03165.
(6) Uroporphyrinogen III => Coproporphyrinogen III. Reaction R03197 (CFK38_05285), as in step 7 of reaction sequence 8.
(7) Coproporphyrinogen III => Coproporphyrin III. Coproporphyrinogen III + 3 Oxygen <=> Coproporphyrin III + 3 Hydrogen peroxide (R04178, EC 1.3.3.15). Catalysed by protoporphyrinogen/coproporphyrinogen III oxidase: CFK38_05280.
(8) Coproporphyrin III => Fe-coproporphyrin III. Fe-coproporphyrin III + 2 H+ <=> Coproporphyrin III + Fe2+ (R11329, EC 4.99.1.9). Catalysed by protoporphyrin/coproporphyrin ferrochelatase: CFK38_05270.
(9) Fe-coproporphyrin III => Heme. Reaction R11522.

## Reaction sequence 11
(1) L-Glutamine => Carbamoyl phosphate. 2 ATP + L-Glutamine + HCO3- + H2O <=> 2 ADP + Orthophosphate + L-Glutamate + Carbamoyl phosphate (R00575, EC 6.3.5.5). Catalysed by carbamoyl-phosphate synthase large subunit: CFK38_01300, carB (CFK38_12170); carbamoyl-phosphate synthase small subunit: CFK38_12175.
(2) Carbamoyl phosphate => N-Carbamoyl-L-aspartate. Carbamoyl phosphate + L-Aspartate <=> Orthophosphate + N-Carbamoyl-L-aspartate (R01397, EC 2.1.3.2). Catalysed by aspartate carbamoyltransferase catalytic subunit: CFK38_12190.
(3) N-Carbamoyl-L-aspartate => (S)-Dihydroorotate. (S)-Dihydroorotate + H2O <=> N-Carbamoyl-L-aspartate (R01993, EC 3.5.2.3). Catalysed by dihydroorotase: CFK38_12185.
(4) (S)-Dihydroorotate => Orotate. (S)-Dihydroorotate + Quinone <=> Orotate + Hydroquinone (R01868, EC 1.3.5.2). Catalysed by dihydroorotate dehydrogenase: CFK38_10740.
(5) Orotate + 5-Phospho-alpha-D-ribose 1-diphosphate => Orotidine 5'-phosphate. Orotidine 5'-phosphate + Diphosphate <=> Orotate + 5-Phospho-alpha-D-ribose 1-diphosphate (R01870, EC 2.4.2.10). Catalysed by orotate phosphoribosyltransferase: CFK38_05660.
(6) Orotidine 5'-phosphate => UMP. Orotidine 5'-phosphate <=> UMP + CO2 (R00965, EC 4.1.1.23). Catalysed by orotidine-5'-phosphate decarboxylase: pyrF (CFK38_12165).

## Reaction sequence 12 (genes listed for only part of it)
(1) Sulfur-carrier protein => Adenylyl-[sulfur-carrier protein]. Reaction R07459.
(2) Adenylyl-[sulfur-carrier protein] => Thiocarboxy-[sulfur-carrier protein]. Reaction R07461.
(3) New starting compound: Glycine => Iminoglycine. Glycine + Oxygen <=> Iminoglycine + Hydrogen peroxide (R07463, EC 1.4.3.19). Catalysed by glycine oxidase: thiO (CFK38_01770).
(4) 1-Deoxy-D-xylulose 5-phosphate + Iminoglycine + Thiocarboxy-[sulfur-carrier protein] => 2-[(2R,5Z)-2-Carboxy-4-methylthiazol-5(2H)-ylidene]ethyl phosphate. 1-Deoxy-D-xylulose 5-phosphate + Iminoglycine + Thiocarboxy-[sulfur-carrier protein] <=> 2-[(2R,5Z)-2-Carboxy-4-methylthiazol-5(2H)-ylidene]ethyl phosphate + Sulfur-carrier protein + 2 H2O (R10247, EC 2.8.1.10). Catalysed by thiazole synthase: CFK38_01780.
(5) 2-[(2R,5Z)-2-Carboxy-4-methylthiazol-5(2H)-ylidene]ethyl phosphate => 2-(2-Carboxy-4-methylthiazol-5-yl)ethyl phosphate. Reaction R09977.
(6) New starting compound: Aminoimidazole ribotide => 4-Amino-2-methyl-5-(phosphooxymethyl)pyrimidine. Reaction R03472.
(7) 4-Amino-2-methyl-5-(phosphooxymethyl)pyrimidine => 4-Amino-5-hydroxymethyl-2-methylpyrimidine diphosphate. ATP + 4-Amino-2-methyl-5-(phosphooxymethyl)pyrimidine <=> ADP + 4-Amino-5-hydroxymethyl-2-methylpyrimidine diphosphate (R04509, EC 2.7.4.7). Catalysed by hydroxymethylpyrimidine/phosphomethylpyrimidine kinase: thiD (CFK38_04950), thiD (CFK38_15465).
(8) 4-Amino-5-hydroxymethyl-2-methylpyrimidine diphosphate + 2-(2-Carboxy-4-methylthiazol-5-yl)ethyl phosphate => Thiamin monophosphate. 4-Amino-5-hydroxymethyl-2-methylpyrimidine diphosphate + 2-(2-Carboxy-4-methylthiazol-5-yl)ethyl phosphate <=> Thiamin monophosphate + Diphosphate + CO2 (R10712, EC 2.5.1.3). Catalysed by thiamine-phosphate pyrophosphorylase: CFK38_04935.
(9) Thiamin monophosphate => Thiamin diphosphate. ATP + Thiamin monophosphate <=> ADP + Thiamin diphosphate (R00617, EC 2.7.4.16). Catalysed by thiamine-monophosphate kinase: thiL (CFK38_09655).

## Reaction sequence 13 (genes listed for only part of it)
(1) L-Valine <=> 3-Methyl-2-oxobutanoic acid. L-Valine + 2-Oxoglutarate <=> 3-Methyl-2-oxobutanoic acid + L-Glutamate (R01214, EC 2.6.1.42). Catalysed by branched-chain amino acid aminotransferase: CFK38_09510.
(2) 3-Methyl-2-oxobutanoic acid => 2-Dehydropantoate. 5,10-Methylenetetrahydrofolate + 3-Methyl-2-oxobutanoic acid + H2O <=> Tetrahydrofolate + 2-Dehydropantoate (R01226, EC 2.1.2.11). Catalysed by 3-methyl-2-oxobutanoate hydroxymethyltransferase: panB (CFK38_10565).
(3) 2-Dehydropantoate => (R)-Pantoate. Reaction R02472.
(4) New starting compound: L-Aspartate => beta-Alanine. L-Aspartate <=> beta-Alanine + CO2 (R00489, EC 4.1.1.11). Catalysed by aspartate 1-decarboxylase: CFK38_13235.
(5) (R)-Pantoate + beta-Alanine => Pantothenate. ATP + (R)-Pantoate + beta-Alanine <=> AMP + Diphosphate + Pantothenate (R02473, EC 6.3.2.1). Catalysed by pantoate--beta-alanine ligase: panC (CFK38_13080).

## Reaction sequence 14 (genes listed for only part of it)
(1) GTP => (8S)-3',8-Cyclo-7,8-dihydroguanosine 5'-triphosphate. GTP + S-Adenosyl-L-methionine + Reduced acceptor <=> (8S)-3',8-Cyclo-7,8-dihydroguanosine 5'-triphosphate + 5'-Deoxyadenosine + L-Methionine + Acceptor (R09394, EC 4.1.99.22). Catalysed by GTP 3',8-cyclase: CFK38_15210.
(2) (8S)-3',8-Cyclo-7,8-dihydroguanosine 5'-triphosphate => Precursor Z. (8S)-3',8-Cyclo-7,8-dihydroguanosine 5'-triphosphate + H2O <=> Precursor Z + Diphosphate (R11372, EC 4.6.1.17). Catalysed by cyclic pyranopterin monophosphate synthase: moaC (CFK38_15200).
(3) Precursor Z => Molybdopterin. Precursor Z + 2 Thiocarboxy-[sulfur-carrier protein] <=> Molybdopterin + 2 Sulfur-carrier protein (R09395, EC 2.8.1.12). Catalysed by molybdopterin synthase catalytic subunit: CFK38_15190.
(4) Molybdopterin => Adenylated molybdopterin. Reaction R09726.
(5) Adenylated molybdopterin => Molybdoenzyme molybdenum cofactor. Adenylated molybdopterin + Molybdate <=> Molybdoenzyme molybdenum cofactor + AMP + H2O (R09735, EC 2.10.1.1). Catalysed by molybdopterin molybdotransferase: CFK38_15205, CFK38_15250.

## Further reactions
* Malonyl-[acp] methyl ester => 3-Ketoglutaryl-[acp] methyl ester. Malonyl-[acp] methyl ester + Malonyl-[acyl-carrier protein] <=> 3-Ketoglutaryl-[acp] methyl ester + CO2 + Acyl-carrier protein (R10115, EC 2.3.1.179). Catalysed by 3-oxoacyl-[acyl-carrier-protein] synthase II: CFK38_10475.
* 3-Ketoglutaryl-[acp] methyl ester => 3-Hydroxyglutaryl-[acp] methyl ester. 3-Ketoglutaryl-[acp] methyl ester + NADPH + H+ <=> 3-Hydroxyglutaryl-[acp] methyl ester + NADP+ (R10116, EC 1.1.1.100). Catalysed by 3-oxoacyl-[acyl-carrier protein] reductase: CFK38_01765, CFK38_03375, CFK38_07045, CFK38_08910, CFK38_10995, CFK38_16635.
* Glutaryl-[acp] methyl ester => 3-Ketopimeloyl-[acp] methyl ester. Glutaryl-[acp] methyl ester + Malonyl-[acyl-carrier protein] <=> 3-Ketopimeloyl-[acp] methyl ester + CO2 + Acyl-carrier protein (R10119, EC 2.3.1.179). Catalysed by 3-oxoacyl-[acyl-carrier-protein] synthase II: CFK38_10475.
* 3-Ketopimeloyl-[acp] methyl ester => 3-Hydroxypimeloyl-[acp] methyl ester. 3-Ketopimeloyl-[acp] methyl ester + NADPH + H+ <=> 3-Hydroxypimeloyl-[acp] methyl ester + NADP+ (R10120, EC 1.1.1.100). Catalysed by 3-oxoacyl-[acyl-carrier protein] reductase: CFK38_01765, CFK38_03375, CFK38_07045, CFK38_08910, CFK38_10995, CFK38_16635.
* 2-Methoxy-6-all-trans-polyprenyl-1,4-benzoquinol => 5-Methoxy-2-methyl-3-(all-trans-polyprenyl)benzene-1,4-diol. S-Adenosyl-L-methionine + 2-Methoxy-6-all-trans-polyprenyl-1,4-benzoquinol <=> S-Adenosyl-L-homocysteine + 5-Methoxy-2-methyl-3-(all-trans-polyprenyl)benzene-1,4-diol (R09737, EC 2.1.1.201). Catalysed by demethylmenaquinone methyltransferase / 2-methoxy-6-polyprenyl-1,4-benzoquinol methylase: CFK38_12795.
* D-Fructose 6-phosphate => D-Mannose 6-phosphate. D-Mannose 6-phosphate <=> D-Fructose 6-phosphate (R00772, EC 5.3.1.8). Catalysed by mannose-6-phosphate isomerase: manA (CFK38_01400).
* 7,8-Dihydroneopterin => 6-(Hydroxymethyl)-7,8-dihydropterin. 7,8-Dihydroneopterin <=> Glycolaldehyde + 6-(Hydroxymethyl)-7,8-dihydropterin (R03504, EC 4.1.2.25). Catalysed by dihydroneopterin aldolase / 2-amino-4-hydroxy-6-hydroxymethyldihydropteridine diphosphokinase: CFK38_13105.
* 6-(Hydroxymethyl)-7,8-dihydropterin => Dihydropteroate. 6-(Hydroxymethyl)-7,8-dihydropterin + 4-Aminobenzoate <=> Dihydropteroate + H2O (R03066, EC 2.5.1.15). Catalysed by dihydropteroate synthase: folP (CFK38_05205), folP (CFK38_13110).
* 6-Hydroxymethyl-7,8-dihydropterin diphosphate => Dihydropteroate. 6-Hydroxymethyl-7,8-dihydropterin diphosphate + 4-Aminobenzoate <=> Diphosphate + Dihydropteroate (R03067, EC 2.5.1.15). Catalysed by dihydropteroate synthase: folP.
* Dihydropteroate => Dihydrofolate. ATP + Dihydropteroate + L-Glutamate <=> ADP + Orthophosphate + Dihydrofolate (R02237, EC 6.3.2.12, 6.3.2.17). Catalysed by dihydrofolate synthase / folylpolyglutamate synthase: CFK38_14535.
* Dihydrofolate <=> Tetrahydrofolate. Tetrahydrofolate + NAD+ <=> Dihydrofolate + NADH + H+ (R00936, EC 1.5.1.3). Catalysed by dihydrofolate reductase: CFK38_03925.
* Dihydrofolate <=> Tetrahydrofolate. Tetrahydrofolate + NADP+ <=> Dihydrofolate + NADPH + H+ (R00939, EC 1.5.1.3). Catalysed by dihydrofolate reductase: CFK38_03925.
* D-Glucose 1-phosphate => UDP-glucose. UTP + D-Glucose 1-phosphate <=> Diphosphate + UDP-glucose (R00289, EC 2.7.7.9). Catalysed by UTP--glucose-1-phosphate uridylyltransferase: CFK38_10100.
* UDP-glucose => UDP-glucuronate. UDP-glucose + H2O + 2 NAD+ <=> UDP-glucuronate + 2 NADH + 2 H+ (R00286, EC 1.1.1.22). Catalysed by UDPglucose 6-dehydrogenase: CFK38_01655.
* beta-D-Glucuronoside => D-Glucuronate. H2O + beta-D-Glucuronoside <=> D-Glucuronate + Alcohol (R01478, EC 3.2.1.31). Catalysed by beta-glucuronidase: CFK38_16910.
* 2-Oxo-3-hydroxy-4-phosphobutanoate <=> O-Phospho-4-hydroxy-L-threonine. O-Phospho-4-hydroxy-L-threonine + 2-Oxoglutarate <=> 2-Oxo-3-hydroxy-4-phosphobutanoate + L-Glutamate (R05085, EC 2.6.1.52). Catalysed by phosphoserine aminotransferase: CFK38_12800.
* Pyridoxine phosphate => Pyridoxal phosphate. Pyridoxine phosphate + Oxygen <=> Hydrogen peroxide + Pyridoxal phosphate (R00278, EC 1.4.3.5). Catalysed by pyridoxamine 5'-phosphate oxidase: pdxH (CFK38_03605), CFK38_04205.
* Coenzyme F420-0 => Coenzyme F420-1. Coenzyme F420-0 + GTP + L-Glutamate <=> Coenzyme F420-1 + GDP + Orthophosphate (R09399, EC 6.3.2.31). Catalysed by coenzyme F420-0:L-glutamate ligase / coenzyme F420-1:gamma-L-glutamate ligase: CFK38_08535.
* Coenzyme F420-1 => Coenzyme F420. Coenzyme F420-1 + GTP + L-Glutamate <=> Coenzyme F420 + GDP + Orthophosphate (R09400, EC 6.3.2.34). Catalysed by coenzyme F420-0:L-glutamate ligase / coenzyme F420-1:gamma-L-glutamate ligase: CFK38_08535.
* 3-Aminopropanal => beta-Alanine. 3-Aminopropanal + NAD+ + H2O <=> beta-Alanine + NADH + H+ (R00904, EC 1.2.1.3). Catalysed by aldehyde dehydrogenase (NAD+): CFK38_01390.
* D-Ribose 5-phosphate + D-Glyceraldehyde 3-phosphate + L-Glutamine => Pyridoxal phosphate. D-Ribose 5-phosphate + D-Glyceraldehyde 3-phosphate + L-Glutamine <=> Pyridoxal phosphate + L-Glutamate + 3 H2O + Orthophosphate (R10089, EC 4.3.3.6). Catalysed by pyridoxal 5'-phosphate synthase pdxS subunit: CFK38_02630; pyridoxal 5'-phosphate synthase pdxT subunit: CFK38_02635.
* Chorismate => 4-Amino-4-deoxychorismate. Chorismate + L-Glutamine <=> 4-Amino-4-deoxychorismate + L-Glutamate (R01716, EC 2.6.1.85). Catalysed by para-aminobenzoate synthetase component II: CFK38_05155; para-aminobenzoate synthetase / 4-amino-4-deoxychorismate lyase: pabB (CFK38_03040).
* 4-Amino-4-deoxychorismate => 4-Aminobenzoate. 4-Amino-4-deoxychorismate <=> 4-Aminobenzoate + Pyruvate (R05553, EC 4.1.3.38). Catalysed by 4-amino-4-deoxychorismate lyase: CFK38_00840; para-aminobenzoate synthetase / 4-amino-4-deoxychorismate lyase: pabB.
* Phylloquinone => Phylloquinol. Phylloquinone + NADH + H+ <=> Phylloquinol + NAD+ (R03816, EC 1.6.5.2). Catalysed by NAD(P)H dehydrogenase (quinone): CFK38_03820.
* Heme => Heme O. Heme + H2O + trans,trans-Farnesyl diphosphate <=> Heme O + Diphosphate (R07411, EC 2.5.1.141). Catalysed by heme o synthase: CFK38_11885.
* Heme O => Heme A. Heme O + H2O + 2 Acceptor <=> Heme A + 2 Reduced acceptor (R07412, EC 1.17.99.9). Catalysed by heme a synthase: CFK38_12265.
* GTP => 7,8-Dihydroneopterin 3'-triphosphate. GTP + H2O <=> 7,8-Dihydroneopterin 3'-triphosphate + Formate (R00424, EC 3.5.4.16). Catalysed by GTP cyclohydrolase IA: folE (CFK38_13115).
* 4-Methyl-5-(2-phosphooxyethyl)thiazole + 4-Amino-5-hydroxymethyl-2-methylpyrimidine diphosphate => Thiamin monophosphate. 4-Amino-5-hydroxymethyl-2-methylpyrimidine diphosphate + 4-Methyl-5-(2-phosphooxyethyl)thiazole <=> Diphosphate + Thiamin monophosphate (R03223, EC 2.5.1.3). Catalysed by thiamine-phosphate pyrophosphorylase: CFK38_04935.
* Menaquinone => Menaquinol. Menaquinone + H+ + NADH <=> Menaquinol + NAD+ (R02964, EC 1.6.5.2). Catalysed by NAD(P)H dehydrogenase (quinone): CFK38_03820.
* NAD+ => NADP+. ATP + NAD+ <=> ADP + NADP+ (R00104, EC 2.7.1.23). Catalysed by NAD+ kinase: CFK38_12760.
* Dihydrofolate <=> Folate. Dihydrofolate + NAD+ <=> Folate + NADH + H+ (R02235, EC 1.5.1.3). Catalysed by dihydrofolate reductase: CFK38_03925.
* Folate => Tetrahydrofolate. Tetrahydrofolate + 2 NAD+ <=> Folate + 2 NADH + 2 H+ (R00937, EC 1.5.1.3). Catalysed by dihydrofolate reductase: CFK38_03925.
* Tetrahydrofolate <=> THF-L-glutamate. ATP + Tetrahydrofolate + L-Glutamate <=> ADP + Orthophosphate + THF-L-glutamate (R00942, EC 6.3.2.17). Catalysed by dihydrofolate synthase / folylpolyglutamate synthase: CFK38_14535.
* Folate => Tetrahydrofolate. Tetrahydrofolate + 2 NADP+ <=> Folate + 2 NADPH + 2 H+ (R00940, EC 1.5.1.3). Catalysed by dihydrofolate reductase: CFK38_03925.
* Dihydrofolate <=> Folate. Dihydrofolate + NADP+ <=> Folate + NADPH + H+ (R02236, EC 1.5.1.3). Catalysed by dihydrofolate reductase: CFK38_03925.
* 4-Amino-5-hydroxymethyl-2-methylpyrimidine => 4-Amino-2-methyl-5-(phosphooxymethyl)pyrimidine. ATP + 4-Amino-5-hydroxymethyl-2-methylpyrimidine <=> ADP + 4-Amino-2-methyl-5-(phosphooxymethyl)pyrimidine (R03471, EC 2.7.1.49). Catalysed by hydroxymethylpyrimidine/phosphomethylpyrimidine kinase: thiD.
* 5-(2-Hydroxyethyl)-4-methylthiazole => 4-Methyl-5-(2-phosphooxyethyl)thiazole. ATP + 5-(2-Hydroxyethyl)-4-methylthiazole <=> ADP + 4-Methyl-5-(2-phosphooxyethyl)thiazole (R04448, EC 2.7.1.50). Catalysed by hydroxyethylthiazole kinase: CFK38_04940.
* Enzyme N6-(dihydrolipoyl)lysine <=> Enzyme N6-(lipoyl)lysine. Enzyme N6-(dihydrolipoyl)lysine + NAD+ <=> Enzyme N6-(lipoyl)lysine + NADH + H+ (R07618, EC 1.8.1.4). Catalysed by dihydrolipoyl dehydrogenase: lpdA (CFK38_10720).
* Pyridoxal <=> Pyridoxal phosphate. ATP + Pyridoxal <=> ADP + Pyridoxal phosphate (R00174, EC 2.7.1.35). Catalysed by pyridoxine kinase: CFK38_03770.
* L-Methionine => S-Adenosyl-L-methionine. Orthophosphate + Diphosphate + S-Adenosyl-L-methionine <=> ATP + L-Methionine + H2O (R00177, EC 2.5.1.6). Catalysed by S-adenosylmethionine synthetase: CFK38_12140.
* Nicotinate => Nicotinate D-ribonucleotide. Nicotinate D-ribonucleotide + Diphosphate + ADP + Orthophosphate <=> Nicotinate + 5-Phospho-alpha-D-ribose 1-diphosphate + ATP + H2O + H+ (R01724, EC 6.3.4.21). Catalysed by nicotinate phosphoribosyltransferase: CFK38_08855.
* Pyridoxine <=> Pyridoxine phosphate. ATP + Pyridoxine <=> ADP + Pyridoxine phosphate (R01909, EC 2.7.1.35). Catalysed by pyridoxine kinase: CFK38_03770.
* Retinol <=> Retinal. Retinol + NAD+ <=> Retinal + NADH + H+ (R02124, EC 1.1.1.105). Catalysed by all-trans-retinol dehydrogenase (NAD+): CFK38_06335.
* L-Cysteine => [Enzyme]-S-sulfanylcysteine. [Enzyme]-cysteine + L-Cysteine <=> [Enzyme]-S-sulfanylcysteine + L-Alanine (R07460, EC 2.8.1.7). Catalysed by cysteine desulfurase: CFK38_09420, CFK38_09965.
* Octanoic acid => [Lipoyl-carrier protein E2]-N6-octanoyl-L-lysine. ATP + Octanoic acid + Lipoyl-carrier protein E2 <=> [Lipoyl-carrier protein E2]-N6-octanoyl-L-lysine + AMP + Diphosphate (R12429, EC 6.3.1.20). Catalysed by lipoate---protein ligase: CFK38_14600.
* 7,8-Dihydrobiopterin => Tetrahydrobiopterin. Tetrahydrobiopterin + NADP+ <=> 7,8-Dihydrobiopterin + NADPH + H+ (R11765, EC 1.5.1.3). Catalysed by dihydrofolate reductase: CFK38_03925.
* THF-polyglutamate <=> THF-polyglutamate. ATP + THF-polyglutamate(n) + L-Glutamate <=> ADP + Orthophosphate + THF-polyglutamate(n+1) (R04241, EC 6.3.2.17). Catalysed by dihydrofolate synthase / folylpolyglutamate synthase: CFK38_14535.

The pathway described above: Biosynthesis of cofactors - Brachybacterium vulturis
KEGG pathway brz01240
Class: Pathway map

## Modules complete in this genome
* Adenine ribonucleotide biosynthesis, IMP => ADP,ATP (M00049)
* Pyrimidine ribonucleotide biosynthesis, UMP => UDP/UTP,CDP/CTP (M00052)
* C1-unit interconversion, prokaryotes (M00140)
* NAD biosynthesis, aspartate => quinolinate => NAD (M00115)
* Coenzyme A biosynthesis, pantothenate => CoA (M00120)
* Lipoic acid biosynthesis, plants and bacteria, octanoyl-ACP => dihydrolipoyl-E2/H (M00881)
* Pyridoxal phosphate biosynthesis, R5P + glyceraldehyde-3P + glutamine => pyridoxal-P (M00916)
